One subsystem of Path2Models BMID000000140452, a genome-scale metabolic model of Salmonella agona (strain SL483): 3 reactions and 2 genes.
The model assigns no subsystems; reactions are grouped by the KEGG pathway of their KEGG reaction, so a group may be only a fragment of its pathway. Arrows are two-way because the pipeline did not curate directions.

reaction | equation | compartment | EC | gene rule | PMID
dienelactone hydrolase | H2O + 3-Chloro-2-methyldienelactone <=> H(+) + 3-chloro-2-methyl-maleylacetate | intracellular | 3.1.1.45 | SeAg_B4198 | -
dienelactone hydrolase | H2O + 2-chloro-5-methyl-dienelactone <=> H(+) + 2-chloro-5-methyl-maleylacetate | intracellular | 3.1.1.-, 3.1.1.45 | SeAg_B4198 | -
Toluene,NADPH:oxogen oxidoreductase (3-hydroxylating) | H2O + 3-phenylphenol + NADP(+) <=> H(+) + dioxygen + NADPH + toluene | intracellular | 1.14.13.- | SeAg_B0781 | -

Subsystem: Toluene degradation